Path2Models BMID000000141560: genome-scale metabolic model of Bacillus anthracis (strain CDC 684 / NRRL 3495)
Generated automatically from KEGG and MetaCyc with the SuBliMinaL Toolbox for the Path2Models project (PMID 24180668). The file also holds 1079 placeholder transport steps without genes, one for each metabolite, which are not listed.

The model has 1103 reactions, 2100 metabolites and 781 genes. Metabolites by compartment: intracellular 1034, extracellular 1033, biomass 33.
The model assigns no subsystems; reactions are grouped by the KEGG pathway of their KEGG reaction, so a group may be only a fragment of its pathway. Arrows are two-way because the pipeline did not curate directions.

Subsystems (reactions, genes):
- Purine metabolism: 85, 72
- Pyrimidine metabolism: 70, 63
- Arginine and proline metabolism: 51, 53
- Cysteine and methionine metabolism: 47, 51
- Glycolysis / Gluconeogenesis: 46, 66
- Fatty acid biosynthesis: 43, 25
- Pyruvate metabolism: 40, 68
- Amino sugar and nucleotide sugar metabolism: 32, 34
- Alanine, aspartate and glutamate metabolism: 31, 35
- Phenylalanine, tyrosine and tryptophan biosynthesis: 31, 22
- Pentose phosphate pathway: 28, 31
- Folate biosynthesis: 27, 25
- Citrate cycle (TCA cycle): 26, 36
- Glycine, serine and threonine metabolism: 26, 49
- Carbon fixation pathways in prokaryotes: 26, 56
- Aminoacyl-tRNA biosynthesis: 26, 34
- Fatty acid degradation: 25, 18
- Methane metabolism: 24, 47
- Valine, leucine and isoleucine degradation: 24, 31
- Reactions with no subsystem: 24, 55
- Butanoate metabolism: 24, 36
- Valine, leucine and isoleucine biosynthesis: 24, 17
- Glycerophospholipid metabolism: 24, 25
- One carbon pool by folate: 23, 15
- Starch and sucrose metabolism: 22, 22
- Glyoxylate and dicarboxylate metabolism: 22, 31
- Tryptophan metabolism: 22, 24
- Propanoate metabolism: 20, 26
- Fatty acid elongation: 19, 8
- Nitrogen metabolism: 19, 22
- Pantothenate and CoA biosynthesis: 19, 23
- Porphyrin and chlorophyll metabolism: 19, 21
- Carbon fixation in photosynthetic organisms: 18, 23
- Fructose and mannose metabolism: 17, 13
- Terpenoid backbone biosynthesis: 17, 16
- Lysine biosynthesis: 17, 22
- Histidine metabolism: 17, 21
- Nicotinate and nicotinamide metabolism: 17, 17
- Biotin metabolism: 17, 19
- Ubiquinone and other terpenoid-quinone biosynthesis: 16, 16
- Inositol phosphate metabolism: 15, 12
- Tyrosine metabolism: 15, 13
- Glutathione metabolism: 14, 12
- Peptidoglycan biosynthesis: 14, 19
- Glycerolipid metabolism: 13, 17
- Phenylalanine metabolism: 13, 16
- Thiamine metabolism: 13, 14
- Galactose metabolism: 12, 12
- Selenocompound metabolism: 12, 16
- Sulfur metabolism: 10, 9
- Lysine degradation: 9, 15
- Aminobenzoate degradation: 9, 11
- beta-Alanine metabolism: 9, 10
- Riboflavin metabolism: 9, 5
- Vitamin B6 metabolism: 9, 5
- Streptomycin biosynthesis: 8, 8
- Benzoate degradation: 7, 10
- D-Glutamine and D-glutamate metabolism: 7, 10
- Chloroalkane and chloroalkene degradation: 7, 11
- Biosynthesis of unsaturated fatty acids: 6, 14
- Cyanoamino acid metabolism: 6, 10
- C5-Branched dibasic acid metabolism: 6, 11
- Taurine and hypotaurine metabolism: 5, 8
- Geraniol degradation: 5, 6
- Bisphenol degradation: 5, 3
- Pentose and glucuronate interconversions: 4, 8
- Ascorbate and aldarate metabolism: 4, 7
- Phosphonate and phosphinate metabolism: 4, 4
- D-Alanine metabolism: 4, 8
- Polyketide sugar unit biosynthesis: 4, 4
- Lipoic acid metabolism: 4, 3
- Synthesis and degradation of ketone bodies: 3, 5
- Biosynthesis of siderophore group nonribosomal peptides: 3, 4
- Glucosinolate biosynthesis: 3, 3
- Tropane, piperidine and pyridine alkaloid biosynthesis: 3, 4
- Isoquinoline alkaloid biosynthesis: 3, 5
- Styrene degradation: 3, 4
- D-Arginine and D-ornithine metabolism: 3, 2
- Arachidonic acid metabolism: 3, 2
- alpha-Linolenic acid metabolism: 3, 1
- Naphthalene degradation: 3, 6
- Nitrotoluene degradation: 3, 1
- Limonene and pinene degradation: 3, 5
- Sphingolipid metabolism: 3, 1
- Penicillin and cephalosporin biosynthesis: 2, 3
- Novobiocin biosynthesis: 2, 4
- Dioxin degradation: 2, 2
- Xylene degradation: 2, 2
- Sesquiterpenoid and triterpenoid biosynthesis: 2, 1
- Primary bile acid biosynthesis: 2, 1
- Ether lipid metabolism: 2, 1
- Retinol metabolism: 2, 4
- Isoflavonoid biosynthesis: 2, 1
- Caprolactam degradation: 1, 1
- Benzoxazinoid biosynthesis: 1, 1
- Butirosin and neomycin biosynthesis: 1, 1
- Biosynthesis of vancomycin group antibiotics: 1, 1
- Tetracycline biosynthesis: 1, 6
- Aflatoxin biosynthesis: 1, 6
- Chlorocyclohexane and chlorobenzene degradation: 1, 2
- Zeatin biosynthesis: 1, 1
- N-Glycan biosynthesis: 1, 1
- Stilbenoid, diarylheptanoid and gingerol biosynthesis: 1, 2
- Biosynthesis of ansamycins: 1, 2
- Polycyclic aromatic hydrocarbon degradation: 1, 2
- Ethylbenzene degradation: 1, 1

Biomass reaction BIOMASS_REACTION: glycine + L-tyrosine zwitterion + L-aspartate(1-) + L-lysinium(1+) + L-threonine zwitterion + L-isoleucine zwitterion + L-leucine zwitterion + L-valine zwitterion + L-argininium(1+) + L-asparagine zwitterion + glutamate(1-) + L-glutamine zwitterion + L-proline + L-histidine zwitterion + L-alanine zwitterion + L-serine + L-cysteine zwitterion + L-methionine zwitterion + L-phenylalanine + L-tryptophan zwitterion + AMP + GMP(3-) + CMP + UMP(2-) + dAMP + dGMP(2-) + dCMP(2-) + dTMP + glycogen + ATP => ADP + phosphate + biomass